Cardiolipin Biosynthesis CL(a-13:0/i-13:0/19:0/24:0) (PW448127)

Organism: Mus musculus
Category: Metabolic
Propagated by homology from PW386467

Summary
Cardiolipin (CL) is an important component of the inner mitochondrial membrane where it constitutes about 20% of the total lipid composition. It is essential for the optimal function of numerous enzymes that are involved in mitochondrial energy metabolism (Wikipedia). Cardiolipin biosynthesis occurs mainly in the mitochondria, but there also exists an alternative synthesis route for CDP-diacylglycerol that takes place in the endoplasmic reticulum. This second route may supplement this pathway. All membrane-localized enzymes are coloured dark green in the image. First, dihydroxyacetone phosphate (or glycerone phosphate) from glycolysis is used by the cytosolic enzyme glycerol-3-phosphate dehydrogenase [NAD(+)] to synthesize sn-glycerol 3-phosphate. Second, the mitochondrial outer membrane enzyme glycerol-3-phosphate acyltransferase esterifies an acyl-group to the sn-1 position of sn-glycerol 3-phosphate to form 1-acyl-sn-glycerol 3-phosphate (lysophosphatidic acid or LPA). Third, the enzyme 1-acyl-sn-glycerol-3-phosphate acyltransferase converts LPA into phosphatidic acid (PA or 1,2-diacyl-sn-glycerol 3-phosphate) by esterifying an acyl-group to the sn-2 position of the glycerol backbone. PA is then transferred to the inner mitochondrial membrane to continue cardiolipin synthesis. Fourth, magnesium-dependent phosphatidate cytidylyltransferase catalyzes the conversion of PA into CDP-diacylglycerol. Fifth, CDP-diacylglycerol--glycerol-3-phosphate 3-phosphatidyltransferase synthesizes phosphatidylglycerophosphate (PGP). Sixth, phosphatidylglycerophosphatase and protein-tyrosine phosphatase dephosphorylates PGP to form phosphatidylglycerol (PG). Last, cardiolipin synthase catalyzes the synthesis of cardiolipin by transferring a phosphatidyl group from a second CDP-diacylglycerol to PG. It requires a divalent metal cation cofactor.

Reactions among these elements
1. Dihydroxyacetone phosphate + NADH => Glycerol 3-phosphate + NAD; catalyst: Glycerol-3-phosphate dehydrogenase [NAD(+)], cytoplasmic (Gpd1)
2. Anteisotridecanoyl-CoA + Glycerol 3-phosphate => Coenzyme A + LysoPA(a-13:0/0:0); catalyst: Glycerol-3-phosphate acyltransferase
3. LysoPA(a-13:0/0:0) + Isotridecanoyl-CoA => PA(a-13:0/i-13:0) + Coenzyme A; catalyst: 1-Acyl-sn-glycerol-3-phosphate acyltransferase epsilon
4. Cytidine triphosphate + PA(a-13:0/i-13:0) => Pyrophosphate + CDP-DG(a-13:0/i-13:0); catalyst: Phosphatidate cytidylyltransferase 2
5. CDP-DG(a-13:0/i-13:0) + Glycerol 3-phosphate => PGP(a-13:0/i-13:0) + Cytidine monophosphate; catalyst: CDP-diacylglycerol--glycerol-3-phosphate 3-phosphatidyltransferase, mitochondrial

Proteins
Glycerol-3-phosphate dehydrogenase [NAD(+)], cytoplasmic (Gpd1, P13707); Glycerol-3-phosphate dehydrogenase [NAD(+)], cytoplasmic (Gpd1, Q5DTS5); 1-Acyl-sn-glycerol-3-phosphate acyltransferase epsilon (Agpat5, Q9D1E8); 1-acyl-sn-glycerol-3-phosphate acyltransferase epsilon (Agpat5, Q8CGN6); Phosphatidate cytidylyltransferase 2 (Cds2, Q99L43); Phosphatidate cytidylyltransferase 2 (Cds2, Q6NSU1); CDP-diacylglycerol--glycerol-3-phosphate 3-phosphatidyltransferase, mitochondrial (Pgs1, Q8BHF7); CDP-diacylglycerol--glycerol-3-phosphate 3-phosphatidyltransferase, mitochondrial (Pgs1, Q8R4R7); Phosphatidylglycerophosphatase and protein-tyrosine phosphatase 1 (Ptpmt1, Q66GT5); Phosphatidylglycerophosphatase and protein-tyrosine phosphatase 1 (Ptpmt1, Q9D622); Glycerol-3-phosphate acyltransferase; Cardiolipin synthase

Genes in the diagram
Gpam, Crls1

Metabolites
Anteisotridecanoyl-CoA; CDP-DG(a-13:0/i-13:0); Coenzyme A; Cytidine monophosphate; Cytidine triphosphate; Dihydroxyacetone phosphate; Glycerol 3-phosphate; Hydrogen Ion; Isotridecanoyl-CoA; LysoPA(a-13:0/0:0); NAD; NADH; PA(a-13:0/i-13:0); PG(16:0/16:0); PGP(a-13:0/i-13:0); Phosphate; Pyrophosphate; Water